Biosynthesis of secondary metabolites - Arcobacter suis (part 1 of 2)
KEGG pathway asui01110
Organism: Arcobacter suis (Prokaryotes > Bacteria > Campylobacterota > Arcobacter)
The steps and any description are KEGG's general ones. This genome's genes are matched to them by orthology.
Class: Pathway map

Valine/isoleucine biosynthesis, pyruvate => valine / 2-oxobutanoate => isoleucine (module M00019, complete in this genome)
Step 1: Pyruvate <=> (S)-2-Acetolactate. (S)-2-Acetolactate + CO2 <=> 2 Pyruvate (R00226, EC 2.2.1.6). Catalysed by acetolactate synthase I/II/III large subunit: ilvI (ASUIS_1270), als (ASUIS_2569); acetolactate synthase I/III small subunit: ilvH (ASUIS_1271).
Step 2: (S)-2-Acetolactate <=> 3-Hydroxy-3-methyl-2-oxobutanoic acid (R05071, EC 1.1.1.86). Catalysed by ketol-acid reductoisomerase: ilvC (ASUIS_0310).
Step 3: 3-Hydroxy-3-methyl-2-oxobutanoic acid <=> (R)-2,3-Dihydroxy-3-methylbutanoate. (R)-2,3-Dihydroxy-3-methylbutanoate + NADP+ <=> 3-Hydroxy-3-methyl-2-oxobutanoic acid + NADPH + H+ (R04440, EC 1.1.1.86). Catalysed by ketol-acid reductoisomerase: ilvC.
Alternative to steps 2-3: (S)-2-Acetolactate => (R)-2,3-Dihydroxy-3-methylbutanoate. (R)-2,3-Dihydroxy-3-methylbutanoate + NADP+ <=> (S)-2-Acetolactate + NADPH + H+ (R04439, EC 1.1.1.86). Catalysed by ketol-acid reductoisomerase: ilvC.
Step 4: (R)-2,3-Dihydroxy-3-methylbutanoate <=> 3-Methyl-2-oxobutanoic acid. (R)-2,3-Dihydroxy-3-methylbutanoate <=> 3-Methyl-2-oxobutanoic acid + H2O (R04441, EC 4.2.1.9). Catalysed by dihydroxy-acid dehydratase: ilvD (ASUIS_2405).
Step 5: 3-Methyl-2-oxobutanoic acid <=> L-Valine. L-Valine + 2-Oxoglutarate <=> 3-Methyl-2-oxobutanoic acid + L-Glutamate (R01214, EC 2.6.1.42). Catalysed by branched-chain amino acid aminotransferase: ilvE (ASUIS_0156).
Step 6: New starting compound: 2-Oxobutanoate <=> (S)-2-Aceto-2-hydroxybutanoate. Pyruvate + 2-Oxobutanoate <=> (S)-2-Aceto-2-hydroxybutanoate + CO2 (R08648, EC 2.2.1.6). Catalysed by acetolactate synthase I/II/III large subunit: ilvI, als; acetolactate synthase I/III small subunit: ilvH.
Step 7: (S)-2-Aceto-2-hydroxybutanoate <=> (R)-3-Hydroxy-3-methyl-2-oxopentanoate (R05069, EC 1.1.1.86). Catalysed by ketol-acid reductoisomerase: ilvC.
Step 8: (R)-3-Hydroxy-3-methyl-2-oxopentanoate <=> (R)-2,3-Dihydroxy-3-methylpentanoate. (R)-2,3-Dihydroxy-3-methylpentanoate + NADP+ <=> (R)-3-Hydroxy-3-methyl-2-oxopentanoate + NADPH + H+ (R05068, EC 1.1.1.86). Catalysed by ketol-acid reductoisomerase: ilvC.
Step 9: (R)-2,3-Dihydroxy-3-methylpentanoate <=> (S)-3-Methyl-2-oxopentanoic acid. (R)-2,3-Dihydroxy-3-methylpentanoate <=> (S)-3-Methyl-2-oxopentanoic acid + H2O (R05070, EC 4.2.1.9). Catalysed by dihydroxy-acid dehydratase: ilvD.
Step 10: (S)-3-Methyl-2-oxopentanoic acid <=> L-Isoleucine. L-Isoleucine + 2-Oxoglutarate <=> (S)-3-Methyl-2-oxopentanoic acid + L-Glutamate (R02199, EC 2.6.1.42). Catalysed by branched-chain amino acid aminotransferase: ilvE.

Histidine biosynthesis, PRPP => histidine (module M00026, complete in this genome)
Step 1: 5-Phospho-alpha-D-ribose 1-diphosphate <=> 1-(5-Phospho-D-ribosyl)-ATP. 1-(5-Phospho-D-ribosyl)-ATP + Diphosphate <=> ATP + 5-Phospho-alpha-D-ribose 1-diphosphate (R01071, EC 2.4.2.17). Catalysed by ATP phosphoribosyltransferase: hisG(S) (ASUIS_0410).
Step 2: 1-(5-Phospho-D-ribosyl)-ATP <=> Phosphoribosyl-AMP. 1-(5-Phospho-D-ribosyl)-ATP + H2O <=> Phosphoribosyl-AMP + Diphosphate (R04035, EC 3.6.1.31). Catalysed by phosphoribosyl-AMP cyclohydrolase / phosphoribosyl-ATP pyrophosphohydrolase: hisIE (ASUIS_0153).
Step 3: Phosphoribosyl-AMP <=> 5-(5-Phospho-D-ribosylaminoformimino)-1-(5-phosphoribosyl)-imidazole-4-carboxamide. Phosphoribosyl-AMP + H2O <=> 5-(5-Phospho-D-ribosylaminoformimino)-1-(5-phosphoribosyl)-imidazole-4-carboxamide (R04037, EC 3.5.4.19). Catalysed by phosphoribosyl-AMP cyclohydrolase / phosphoribosyl-ATP pyrophosphohydrolase: hisIE.
Step 4: 5-(5-Phospho-D-ribosylaminoformimino)-1-(5-phosphoribosyl)-imidazole-4-carboxamide <=> N-(5'-Phospho-D-1'-ribulosylformimino)-5-amino-1-(5''-phospho-D-ribosyl)-4-imidazolecarboxamide (R04640, EC 5.3.1.16). Catalysed by phosphoribosylformimino-5-aminoimidazole carboxamide ribotide isomerase: hisA (ASUIS_0591).
Step 5: N-(5'-Phospho-D-1'-ribulosylformimino)-5-amino-1-(5''-phospho-D-ribosyl)-4-imidazolecarboxamide <=> D-erythro-1-(Imidazol-4-yl)glycerol 3-phosphate. N-(5'-Phospho-D-1'-ribulosylformimino)-5-amino-1-(5''-phospho-D-ribosyl)-4-imidazolecarboxamide + L-Glutamine <=> D-erythro-1-(Imidazol-4-yl)glycerol 3-phosphate + 1-(5'-Phosphoribosyl)-5-amino-4-imidazolecarboxamide + L-Glutamate (R04558, EC 4.3.2.10). Catalysed by imidazole glycerol-phosphate synthase subunit HisF: hisF (ASUIS_0104); imidazole glycerol-phosphate synthase subunit HisH: hisH (ASUIS_0593).
Step 6: D-erythro-1-(Imidazol-4-yl)glycerol 3-phosphate <=> 3-(Imidazol-4-yl)-2-oxopropyl phosphate. D-erythro-1-(Imidazol-4-yl)glycerol 3-phosphate <=> 3-(Imidazol-4-yl)-2-oxopropyl phosphate + H2O (R03457, EC 4.2.1.19). Catalysed by imidazoleglycerol-phosphate dehydratase: hisB (ASUIS_1574).
Step 7: 3-(Imidazol-4-yl)-2-oxopropyl phosphate <=> L-Histidinol phosphate. L-Histidinol phosphate + 2-Oxoglutarate <=> 3-(Imidazol-4-yl)-2-oxopropyl phosphate + L-Glutamate (R03243, EC 2.6.1.9). Catalysed by histidinol-phosphate aminotransferase: ASUIS_1920, hisC (ASUIS_2375).
Step 8: L-Histidinol phosphate <=> L-Histidinol. L-Histidinol phosphate + H2O <=> L-Histidinol + Orthophosphate (R03013, EC 3.1.3.15). Catalysed by histidinol-phosphatase (PHP family): hisJ (ASUIS_2249).
Step 9: L-Histidinol <=> L-Histidinal. L-Histidinol + NAD+ <=> L-Histidinal + NADH + H+ (R03012, EC 1.1.1.23). Catalysed by histidinol dehydrogenase: hisD (ASUIS_0462).
Step 10: L-Histidinal <=> L-Histidine. L-Histidinal + H2O + NAD+ <=> L-Histidine + NADH + H+ (R01163, EC 1.1.1.23). Catalysed by histidinol dehydrogenase: hisD.

Heme biosynthesis, plants and bacteria, glutamate => heme (module M00121, complete in this genome)
Step 1: L-Glutamate <=> L-Glutamyl-tRNA(Glu). tRNA(Glu) + L-Glutamate + ATP <=> L-Glutamyl-tRNA(Glu) + Diphosphate + AMP (R05578, EC 6.1.1.17). Catalysed by glutamyl-tRNA synthetase: gltX2 (ASUIS_0108), gltX1 (ASUIS_1314).
Step 2: L-Glutamyl-tRNA(Glu) <=> (S)-4-Amino-5-oxopentanoate. L-Glutamyl-tRNA(Glu) + NADPH + H+ <=> (S)-4-Amino-5-oxopentanoate + tRNA(Glu) + NADP+ (R04109, EC 1.2.1.70). Catalysed by glutamyl-tRNA reductase: hemA (ASUIS_0465).
Step 3: (S)-4-Amino-5-oxopentanoate <=> 5-Aminolevulinate. 5-Aminolevulinate <=> (S)-4-Amino-5-oxopentanoate (R02272, EC 5.4.3.8). Catalysed by glutamate-1-semialdehyde 2,1-aminomutase: hemL (ASUIS_1145).
Step 4: 5-Aminolevulinate <=> Porphobilinogen. 2 5-Aminolevulinate <=> Porphobilinogen + 2 H2O (R00036, EC 4.2.1.24). Catalysed by porphobilinogen synthase: hemB (ASUIS_1340).
Step 5: Porphobilinogen <=> Hydroxymethylbilane. 4 Porphobilinogen + H2O <=> Hydroxymethylbilane + 4 Ammonia (R00084, EC 2.5.1.61). Catalysed by hydroxymethylbilane synthase: hemC (ASUIS_0358).
Step 6: Hydroxymethylbilane <=> Uroporphyrinogen III. Hydroxymethylbilane <=> Uroporphyrinogen III + H2O (R03165, EC 4.2.1.75). Catalysed by uroporphyrinogen-III synthase: hemD (ASUIS_1286).
Step 7: Uroporphyrinogen III <=> Coproporphyrinogen III. Uroporphyrinogen III <=> Coproporphyrinogen III + 4 CO2 (R03197, EC 4.1.1.37). Catalysed by uroporphyrinogen decarboxylase: hemE (ASUIS_2047).
Step 8: Coproporphyrinogen III <=> Protoporphyrinogen IX. Coproporphyrinogen III + Oxygen <=> Protoporphyrinogen IX + 2 CO2 + 2 H2O (R03220, EC 1.3.3.3). Catalysed by coproporphyrinogen III oxidase: hemF (ASUIS_1543). Alternatively: Coproporphyrinogen III + 2 S-Adenosyl-L-methionine <=> Protoporphyrinogen IX + 2 CO2 + 2 L-Methionine + 2 5'-Deoxyadenosine (R06895, EC 1.3.98.3). Catalysed by oxygen-independent coproporphyrinogen III oxidase: hemN2 (ASUIS_1348).
Step 9: Protoporphyrinogen IX => Protoporphyrin. Protoporphyrinogen IX + 3 Acceptor <=> Protoporphyrin + 3 Reduced acceptor (R12605, EC 1.3.99.-). Catalysed by protoporphyrinogen IX oxidase: ASUIS_0098.
Step 10: Protoporphyrin <=> Heme. Protoporphyrin + Fe2+ <=> Heme + 2 H+ (R00310, EC 4.98.1.1). Catalysed by protoporphyrin/coproporphyrin ferrochelatase: hemH1 (ASUIS_0647), hemH2 (ASUIS_1192).

Shikimate pathway, phosphoenolpyruvate + erythrose-4P => chorismate (module M00022, complete in this genome)
Step 1: Phosphoenolpyruvate + D-Erythrose 4-phosphate <=> 2-Dehydro-3-deoxy-D-arabino-heptonate 7-phosphate. Phosphoenolpyruvate + D-Erythrose 4-phosphate + H2O <=> 2-Dehydro-3-deoxy-D-arabino-heptonate 7-phosphate + Orthophosphate (R01826, EC 2.5.1.54). Catalysed by 3-deoxy-7-phosphoheptulonate synthase: aroG (ASUIS_0299).
Step 2: 2-Dehydro-3-deoxy-D-arabino-heptonate 7-phosphate <=> 3-Dehydroquinate. 2-Dehydro-3-deoxy-D-arabino-heptonate 7-phosphate <=> 3-Dehydroquinate + Orthophosphate (R03083, EC 4.2.3.4). Catalysed by 3-dehydroquinate synthase: aroB (ASUIS_1194).
Step 3: 3-Dehydroquinate <=> 3-Dehydroshikimate. 3-Dehydroquinate <=> 3-Dehydroshikimate + H2O (R03084, EC 4.2.1.10). Catalysed by 3-dehydroquinate dehydratase II: aroD (ASUIS_0603).
Step 4: 3-Dehydroshikimate <=> Shikimate. Shikimate + NADP+ <=> 3-Dehydroshikimate + NADPH + H+ (R02413, EC 1.1.1.25). Catalysed by shikimate dehydrogenase: aroE (ASUIS_1248).
Step 5: Shikimate <=> Shikimate 3-phosphate. ATP + Shikimate <=> ADP + Shikimate 3-phosphate (R02412, EC 2.7.1.71). Catalysed by shikimate kinase: aroK (ASUIS_0461).
Step 6: Shikimate 3-phosphate <=> 5-O-(1-Carboxyvinyl)-3-phosphoshikimate. Phosphoenolpyruvate + Shikimate 3-phosphate <=> Orthophosphate + 5-O-(1-Carboxyvinyl)-3-phosphoshikimate (R03460, EC 2.5.1.19). Catalysed by 3-phosphoshikimate 1-carboxyvinyltransferase: aroA (ASUIS_2316).
Step 7: 5-O-(1-Carboxyvinyl)-3-phosphoshikimate <=> Chorismate. 5-O-(1-Carboxyvinyl)-3-phosphoshikimate <=> Chorismate + Orthophosphate (R01714, EC 4.2.3.5). Catalysed by chorismate synthase: aroC (ASUIS_1848).

Tryptophan biosynthesis, chorismate => tryptophan (module M00023, complete in this genome)
Step 1: Chorismate <=> Anthranilate. Chorismate + Ammonia <=> Anthranilate + Pyruvate + H2O (R00985, EC 4.1.3.27). Catalysed by anthranilate synthase component I: trpE (ASUIS_0749); anthranilate synthase component II: trpG (ASUIS_2267). Alternatively: Chorismate + L-Glutamine <=> Anthranilate + Pyruvate + L-Glutamate (R00986, EC 4.1.3.27). Catalysed by anthranilate synthase component I: trpE; anthranilate synthase component II: trpG.
Step 2: Anthranilate <=> N-(5-Phospho-D-ribosyl)anthranilate. N-(5-Phospho-D-ribosyl)anthranilate + Diphosphate <=> Anthranilate + 5-Phospho-alpha-D-ribose 1-diphosphate (R01073, EC 2.4.2.18). Catalysed by anthranilate phosphoribosyltransferase: ASUIS_0441, trpD (ASUIS_1380).
Step 3: N-(5-Phospho-D-ribosyl)anthranilate <=> 1-(2-Carboxyphenylamino)-1-deoxy-D-ribulose 5-phosphate (R03509, EC 5.3.1.24). Catalysed by phosphoribosylanthranilate isomerase: trpF (ASUIS_1718).
Step 4: 1-(2-Carboxyphenylamino)-1-deoxy-D-ribulose 5-phosphate <=> Indoleglycerol phosphate. 1-(2-Carboxyphenylamino)-1-deoxy-D-ribulose 5-phosphate <=> Indoleglycerol phosphate + CO2 + H2O (R03508, EC 4.1.1.48). Catalysed by indole-3-glycerol phosphate synthase: trpC (ASUIS_1708).
Step 5: Indoleglycerol phosphate <=> L-Tryptophan. L-Serine + Indoleglycerol phosphate <=> L-Tryptophan + D-Glyceraldehyde 3-phosphate + H2O (R02722, EC 4.2.1.20). Catalysed by tryptophan synthase alpha chain: trpA (ASUIS_2537); tryptophan synthase beta chain: trpB1 (ASUIS_0760), trpB2 (ASUIS_1393).

Threonine biosynthesis, aspartate => homoserine => threonine (module M00018, complete in this genome)
Step 1: L-Aspartate <=> 4-Phospho-L-aspartate. ATP + L-Aspartate <=> ADP + 4-Phospho-L-aspartate (R00480, EC 2.7.2.4). Catalysed by aspartate kinase: lysC (ASUIS_1306).
Step 2: 4-Phospho-L-aspartate <=> L-Aspartate 4-semialdehyde. L-Aspartate 4-semialdehyde + Orthophosphate + NADP+ <=> 4-Phospho-L-aspartate + NADPH + H+ (R02291, EC 1.2.1.11). Catalysed by aspartate-semialdehyde dehydrogenase: asd (ASUIS_2049).
Step 3: L-Aspartate 4-semialdehyde <=> L-Homoserine. L-Homoserine + NAD+ <=> L-Aspartate 4-semialdehyde + NADH + H+ (R01773, EC 1.1.1.3). Catalysed by homoserine dehydrogenase: hom (ASUIS_0119). Alternatively: L-Homoserine + NADP+ <=> L-Aspartate 4-semialdehyde + NADPH + H+ (R01775, EC 1.1.1.3). Catalysed by homoserine dehydrogenase: hom.
Step 4: L-Homoserine <=> O-Phospho-L-homoserine. ATP + L-Homoserine <=> ADP + O-Phospho-L-homoserine (R01771, EC 2.7.1.39). Catalysed by homoserine kinase: thrB (ASUIS_2326).
Step 5: O-Phospho-L-homoserine <=> L-Threonine. O-Phospho-L-homoserine + H2O <=> L-Threonine + Orthophosphate (R01466, EC 4.2.3.1). Catalysed by threonine synthase: thrC (ASUIS_2298).

Leucine biosynthesis, 2-oxoisovalerate => 2-oxoisocaproate (module M00432, complete in this genome)
Step 1: 3-Methyl-2-oxobutanoic acid + Acetyl-CoA <=> alpha-Isopropylmalate. alpha-Isopropylmalate + CoA <=> Acetyl-CoA + 3-Methyl-2-oxobutanoic acid + H2O (R01213, EC 2.3.3.13). Catalysed by 2-isopropylmalate synthase: leuA (ASUIS_0578), leuAII (ASUIS_1805).
Step 2: alpha-Isopropylmalate <=> (2R,3S)-3-Isopropylmalate. alpha-Isopropylmalate <=> 2-Isopropylmaleate + H2O (R03968, EC 4.2.1.33). Catalysed by 3-isopropylmalate/(R)-2-methylmalate dehydratase large subunit: leuC (ASUIS_0201); 3-isopropylmalate/(R)-2-methylmalate dehydratase small subunit: leuD (ASUIS_1151). Then: (2R,3S)-3-Isopropylmalate <=> 2-Isopropylmaleate + H2O (R04001, EC 4.2.1.33). Catalysed by 3-isopropylmalate/(R)-2-methylmalate dehydratase large subunit: leuC; 3-isopropylmalate/(R)-2-methylmalate dehydratase small subunit: leuD.
Step 3: (2R,3S)-3-Isopropylmalate => 4-Methyl-2-oxopentanoate. (2R,3S)-3-Isopropylmalate + NAD+ <=> (2S)-2-Isopropyl-3-oxosuccinate + NADH + H+ (R04426, EC 1.1.1.85). Catalysed by 3-isopropylmalate dehydrogenase: leuB (ASUIS_1152). Then: 4-Methyl-2-oxopentanoate + CO2 <=> (2S)-2-Isopropyl-3-oxosuccinate (R01652). Non-enzymatic.

dTDP-L-Rha biosynthesis, Glc-1P => dTDP-L-Rha (module M00793, complete in this genome)
Step 1: D-Glucose 1-phosphate <=> dTDP-glucose. dTTP + D-Glucose 1-phosphate <=> Diphosphate + dTDP-glucose (R02328, EC 2.7.7.24). Catalysed by glucose-1-phosphate thymidylyltransferase: ASUIS_1987, ASUIS_2076.
Step 2: dTDP-glucose <=> dTDP-4-oxo-6-deoxy-D-glucose. dTDP-glucose <=> dTDP-4-oxo-6-deoxy-D-glucose + H2O (R06513, EC 4.2.1.46). Catalysed by dTDP-glucose 4,6-dehydratase: ASUIS_1984.
Step 3: dTDP-4-oxo-6-deoxy-D-glucose <=> dTDP-4-dehydro-beta-L-rhamnose (R06514, EC 5.1.3.13). Catalysed by dTDP-4-dehydrorhamnose 3,5-epimerase: ASUIS_1980, ASUIS_1986, ASUIS_2075.
Step 4: dTDP-4-dehydro-beta-L-rhamnose <=> dTDP-L-rhamnose. dTDP-L-rhamnose + NADP+ <=> dTDP-4-dehydro-beta-L-rhamnose + NADPH + H+ (R02777, EC 1.1.1.133). Catalysed by dTDP-4-dehydrorhamnose reductase: ASUIS_1985, ASUIS_2074.

Cysteine biosynthesis, serine => cysteine (module M00021, complete in this genome)
Step 1: L-Serine <=> O-Acetyl-L-serine. L-Serine + Acetyl-CoA <=> O-Acetyl-L-serine + CoA (R00586, EC 2.3.1.30). Catalysed by serine O-acetyltransferase: cysE (ASUIS_1588).
Step 2: O-Acetyl-L-serine + Hydrogen sulfide <=> L-Cysteine. O-Acetyl-L-serine + Hydrogen sulfide <=> L-Cysteine + Acetate (R00897, EC 2.5.1.47). Catalysed by cysteine synthase: cysK (ASUIS_2598).

Riboflavin biosynthesis, plants and bacteria, GTP => riboflavin/FMN/FAD (module M00125, partly present)
Step 1: GTP <=> 2,5-Diamino-6-(5-phospho-D-ribosylamino)pyrimidin-4(3H)-one. GTP + 4 H2O <=> Formate + 2,5-Diamino-6-(5-phospho-D-ribosylamino)pyrimidin-4(3H)-one + 2 Orthophosphate (R00425, EC 3.5.4.25). Catalysed by GTP cyclohydrolase II: ribA (ASUIS_1339); 3,4-dihydroxy 2-butanone 4-phosphate synthase / GTP cyclohydrolase II: ribAB (ASUIS_1329).
Step 2: 2,5-Diamino-6-(5-phospho-D-ribosylamino)pyrimidin-4(3H)-one <=> 5-Amino-6-(5'-phosphoribosylamino)uracil. 2,5-Diamino-6-(5-phospho-D-ribosylamino)pyrimidin-4(3H)-one + H2O <=> 5-Amino-6-(5'-phosphoribosylamino)uracil + Ammonia (R03459, EC 3.5.4.26). Catalysed by diaminohydroxyphosphoribosylaminopyrimidine deaminase / 5-amino-6-(5-phosphoribosylamino)uracil reductase: ribD (ASUIS_2321).
Step 3: 5-Amino-6-(5'-phosphoribosylamino)uracil <=> 5-Amino-6-(5'-phospho-D-ribitylamino)uracil. 5-Amino-6-(5'-phospho-D-ribitylamino)uracil + NADP+ <=> 5-Amino-6-(5'-phosphoribosylamino)uracil + NADPH + H+ (R03458, EC 1.1.1.193). Catalysed by diaminohydroxyphosphoribosylaminopyrimidine deaminase / 5-amino-6-(5-phosphoribosylamino)uracil reductase: ribD.
Step 4: 5-Amino-6-(5'-phospho-D-ribitylamino)uracil <=> 5-Amino-6-(1-D-ribitylamino)uracil. Reaction R07280. No gene is listed for this step.
Step 5: New starting compound: D-Ribulose 5-phosphate <=> L-3,4-Dihydroxybutan-2-one 4-phosphate. D-Ribulose 5-phosphate <=> L-3,4-Dihydroxybutan-2-one 4-phosphate + Formate (R07281, EC 4.1.99.12). Catalysed by 3,4-dihydroxy 2-butanone 4-phosphate synthase: ribB (ASUIS_1518); 3,4-dihydroxy 2-butanone 4-phosphate synthase / GTP cyclohydrolase II: ribAB.
Step 6: 5-Amino-6-(1-D-ribitylamino)uracil + L-3,4-Dihydroxybutan-2-one 4-phosphate <=> 6,7-Dimethyl-8-(D-ribityl)lumazine. 5-Amino-6-(1-D-ribitylamino)uracil + L-3,4-Dihydroxybutan-2-one 4-phosphate <=> 6,7-Dimethyl-8-(D-ribityl)lumazine + 2 H2O + Orthophosphate (R04457, EC 2.5.1.78). Catalysed by 6,7-dimethyl-8-ribityllumazine synthase: ribH (ASUIS_2108).
Step 7: 6,7-Dimethyl-8-(D-ribityl)lumazine <=> Riboflavin. 2 6,7-Dimethyl-8-(D-ribityl)lumazine <=> Riboflavin + 5-Amino-6-(1-D-ribitylamino)uracil (R00066, EC 2.5.1.9). Catalysed by riboflavin synthase: ribE (ASUIS_2518).
Step 8: Riboflavin <=> FMN. ATP + Riboflavin <=> ADP + FMN (R00549, EC 2.7.1.26). Catalysed by riboflavin kinase / FMN adenylyltransferase: ribF (ASUIS_2125).
Step 9: FMN <=> FAD. ATP + FMN <=> Diphosphate + FAD (R00161, EC 2.7.7.2). Catalysed by riboflavin kinase / FMN adenylyltransferase: ribF.

C5 isoprenoid biosynthesis, non-mevalonate pathway (module M00096, partly present)
Step 1: D-Glyceraldehyde 3-phosphate + Pyruvate <=> 1-Deoxy-D-xylulose 5-phosphate. Pyruvate + D-Glyceraldehyde 3-phosphate <=> 1-Deoxy-D-xylulose 5-phosphate + CO2 (R05636, EC 2.2.1.7). Catalysed by 1-deoxy-D-xylulose-5-phosphate synthase: dxs (ASUIS_2374).
Step 2: 1-Deoxy-D-xylulose 5-phosphate <=> 2-C-Methyl-D-erythritol 4-phosphate. 2-C-Methyl-D-erythritol 4-phosphate + NADP+ <=> 1-Deoxy-D-xylulose 5-phosphate + NADPH + H+ (R05688, EC 1.1.1.267). Catalysed by 1-deoxy-D-xylulose-5-phosphate reductoisomerase: dxr (ASUIS_0216).
Step 3: 2-C-Methyl-D-erythritol 4-phosphate <=> 4-(Cytidine 5'-diphospho)-2-C-methyl-D-erythritol. 2-C-Methyl-D-erythritol 4-phosphate + CTP <=> 4-(Cytidine 5'-diphospho)-2-C-methyl-D-erythritol + Diphosphate (R05633, EC 2.7.7.60). Catalysed by 2-C-methyl-D-erythritol 4-phosphate cytidylyltransferase / 2-C-methyl-D-erythritol 2,4-cyclodiphosphate synthase: ispDF (ASUIS_0148).
Step 4: 4-(Cytidine 5'-diphospho)-2-C-methyl-D-erythritol <=> 2-Phospho-4-(cytidine 5'-diphospho)-2-C-methyl-D-erythritol. 4-(Cytidine 5'-diphospho)-2-C-methyl-D-erythritol + ATP <=> 2-Phospho-4-(cytidine 5'-diphospho)-2-C-methyl-D-erythritol + ADP (R05634, EC 2.7.1.148). Catalysed by 4-diphosphocytidyl-2-C-methyl-D-erythritol kinase: ispE (ASUIS_2347).
Step 5: 2-Phospho-4-(cytidine 5'-diphospho)-2-C-methyl-D-erythritol <=> 2-C-Methyl-D-erythritol 2,4-cyclodiphosphate. 2-Phospho-4-(cytidine 5'-diphospho)-2-C-methyl-D-erythritol <=> 2-C-Methyl-D-erythritol 2,4-cyclodiphosphate + CMP (R05637, EC 4.6.1.12). Catalysed by 2-C-methyl-D-erythritol 4-phosphate cytidylyltransferase / 2-C-methyl-D-erythritol 2,4-cyclodiphosphate synthase: ispDF.
Step 6: 2-C-Methyl-D-erythritol 2,4-cyclodiphosphate <=> 1-Hydroxy-2-methyl-2-butenyl 4-diphosphate. 2-C-Methyl-D-erythritol 2,4-cyclodiphosphate + 2 Reduced ferredoxin <=> 1-Hydroxy-2-methyl-2-butenyl 4-diphosphate + H2O + 2 Oxidized ferredoxin (R08689, EC 1.17.7.1). Catalysed by (E)-4-hydroxy-3-methylbut-2-enyl-diphosphate synthase: ispG (ASUIS_0755). Alternatively: 1-Hydroxy-2-methyl-2-butenyl 4-diphosphate + H2O + Oxidized flavodoxin <=> 2-C-Methyl-D-erythritol 2,4-cyclodiphosphate + Reduced flavodoxin (R10859, EC 1.17.7.3). Catalysed by (E)-4-hydroxy-3-methylbut-2-enyl-diphosphate synthase: ispG.
Step 7: 1-Hydroxy-2-methyl-2-butenyl 4-diphosphate <=> Isopentenyl diphosphate. 1-Hydroxy-2-methyl-2-butenyl 4-diphosphate + 2 Reduced ferredoxin + 2 H+ <=> Isopentenyl diphosphate + 2 Oxidized ferredoxin + H2O (R05884, EC 1.17.7.4). Catalysed by 4-hydroxy-3-methylbut-2-en-1-yl diphosphate reductase: ispH (ASUIS_2317).
Step 8: Isopentenyl diphosphate <=> Dimethylallyl diphosphate. Reaction R01123. No gene is listed for this step.

Lysine biosynthesis, DAP aminotransferase pathway, aspartate => lysine (module M00527, partly present)
Step 1: L-Aspartate <=> 4-Phospho-L-aspartate. Reaction R00480 (lysC), as in step 1 of module M00018.
Step 2: 4-Phospho-L-aspartate <=> L-Aspartate 4-semialdehyde. Reaction R02291 (asd), as in step 2 of module M00018.
Step 3: L-Aspartate 4-semialdehyde <=> (2S,4S)-4-Hydroxy-2,3,4,5-tetrahydrodipicolinate. L-Aspartate 4-semialdehyde + Pyruvate <=> (2S,4S)-4-Hydroxy-2,3,4,5-tetrahydrodipicolinate + H2O (R10147, EC 4.3.3.7). Catalysed by 4-hydroxy-tetrahydrodipicolinate synthase: dapA (ASUIS_1700).
Step 4: (2S,4S)-4-Hydroxy-2,3,4,5-tetrahydrodipicolinate <=> 2,3,4,5-Tetrahydrodipicolinate. 2,3,4,5-Tetrahydrodipicolinate + NAD+ + H2O <=> (2S,4S)-4-Hydroxy-2,3,4,5-tetrahydrodipicolinate + NADH + H+ (R04198, EC 1.17.1.8). Catalysed by 4-hydroxy-tetrahydrodipicolinate reductase: dapB (ASUIS_2353). Alternatively: 2,3,4,5-Tetrahydrodipicolinate + NADP+ + H2O <=> (2S,4S)-4-Hydroxy-2,3,4,5-tetrahydrodipicolinate + NADPH + H+ (R04199, EC 1.17.1.8). Catalysed by 4-hydroxy-tetrahydrodipicolinate reductase: dapB.
Step 5: 2,3,4,5-Tetrahydrodipicolinate <=> LL-2,6-Diaminoheptanedioate. Reaction R07613. No gene is listed for this step.
Step 6: LL-2,6-Diaminoheptanedioate <=> meso-2,6-Diaminoheptanedioate (R02735, EC 5.1.1.7). Catalysed by diaminopimelate epimerase: dapF (ASUIS_0132).
Step 7: meso-2,6-Diaminoheptanedioate <=> L-Lysine. meso-2,6-Diaminoheptanedioate <=> L-Lysine + CO2 (R00451, EC 4.1.1.20). Catalysed by diaminopimelate decarboxylase: lysA (ASUIS_2377).

Ornithine-ammonia cycle (module M00978, partly present)
Step 1: Ammonia <=> L-Glutamine. ATP + L-Glutamate + Ammonia <=> ADP + Orthophosphate + L-Glutamine (R00253, EC 6.3.1.2). Catalysed by glutamine synthetase: glnA (ASUIS_2248).
Step 2: L-Glutamine <=> Carbamoyl phosphate. 2 ATP + L-Glutamine + HCO3- + H2O <=> 2 ADP + Orthophosphate + L-Glutamate + Carbamoyl phosphate (R00575, EC 6.3.5.5). Catalysed by carbamoyl-phosphate synthase large subunit: carB (ASUIS_1538); carbamoyl-phosphate synthase small subunit: carA (ASUIS_0145).
Step 3: Carbamoyl phosphate <=> L-Citrulline. Carbamoyl phosphate + L-Ornithine <=> Orthophosphate + L-Citrulline (R01398, EC 2.1.3.3). Catalysed by ornithine carbamoyltransferase: argF (ASUIS_1347).
Step 4: L-Citrulline <=> N-(L-Arginino)succinate. ATP + L-Citrulline + L-Aspartate <=> AMP + Diphosphate + N-(L-Arginino)succinate (R01954, EC 6.3.4.5). Catalysed by argininosuccinate synthase: argG (ASUIS_1382).
Step 5: N-(L-Arginino)succinate <=> L-Arginine. N-(L-Arginino)succinate <=> Fumarate + L-Arginine (R01086, EC 4.3.2.1). Catalysed by argininosuccinate lyase: argH (ASUIS_0720).
Step 6: L-Arginine <=> CO2 + Ammonia. Reaction R13308. No gene is listed for this step.

Glyoxylate cycle (module M00012, partly present)
Step 1: Acetyl-CoA + Oxaloacetate <=> Citrate. Citrate + CoA <=> Acetyl-CoA + H2O + Oxaloacetate (R00351, EC 2.3.3.1, 2.3.3.5). Catalysed by citrate synthase: gltA (ASUIS_0398); 2-methylcitrate synthase: prpC (ASUIS_0363).
Step 2: Citrate <=> cis-Aconitate. Citrate <=> cis-Aconitate + H2O (R01325, EC 4.2.1.3). Catalysed by aconitate hydratase 2 / 2-methylisocitrate dehydratase: acnB (ASUIS_1059).
Step 3: cis-Aconitate <=> Isocitrate. Isocitrate <=> cis-Aconitate + H2O (R01900, EC 4.2.1.3). Catalysed by aconitate hydratase 2 / 2-methylisocitrate dehydratase: acnB.
Step 4: Isocitrate <=> Glyoxylate. Reaction R00479. No gene is listed for this step.
Step 5: Acetyl-CoA + Glyoxylate => (S)-Malate. Reaction R00472 or R00473 then R10612. No gene is listed for this step.
Step 6: (S)-Malate <=> Oxaloacetate. (S)-Malate + NAD+ <=> Oxaloacetate + NADH + H+ (R00342, EC 1.1.1.37). Catalysed by malate dehydrogenase: mdh (ASUIS_1615).

Pantothenate biosynthesis, valine/L-aspartate => pantothenate (module M00119, partly present)
Step 1: L-Valine <=> 3-Methyl-2-oxobutanoic acid. Reaction R01214 (ilvE), as in step 5 of module M00019.
Step 2: 3-Methyl-2-oxobutanoic acid <=> 2-Dehydropantoate. 5,10-Methylenetetrahydrofolate + 3-Methyl-2-oxobutanoic acid + H2O <=> Tetrahydrofolate + 2-Dehydropantoate (R01226, EC 2.1.2.11). Catalysed by 3-methyl-2-oxobutanoate hydroxymethyltransferase: panB (ASUIS_2538).
Step 3: 2-Dehydropantoate <=> (R)-Pantoate. Reaction R02472. No gene is listed for this step.
Step 4: New starting compound: L-Aspartate <=> beta-Alanine. L-Aspartate <=> beta-Alanine + CO2 (R00489, EC 4.1.1.11). Catalysed by aspartate 1-decarboxylase: panD (ASUIS_0548).
Step 5: (R)-Pantoate + beta-Alanine <=> Pantothenate. ATP + (R)-Pantoate + beta-Alanine <=> AMP + Diphosphate + Pantothenate (R02473, EC 6.3.2.1). Catalysed by pantoate--beta-alanine ligase: panC (ASUIS_0291).

C10-C20 isoprenoid biosynthesis, bacteria (module M00364, partly present)
Step 1: Dimethylallyl diphosphate + Isopentenyl diphosphate <=> Geranyl diphosphate. Dimethylallyl diphosphate + Isopentenyl diphosphate <=> Diphosphate + Geranyl diphosphate (R01658, EC 2.5.1.1). Catalysed by geranylgeranyl diphosphate synthase, type II: ispA (ASUIS_0550).
Step 2: Geranyl diphosphate + Isopentenyl diphosphate <=> trans,trans-Farnesyl diphosphate. Geranyl diphosphate + Isopentenyl diphosphate <=> Diphosphate + trans,trans-Farnesyl diphosphate (R02003, EC 2.5.1.10). Catalysed by geranylgeranyl diphosphate synthase, type II: ispA.
Step 3: trans,trans-Farnesyl diphosphate + Isopentenyl diphosphate <=> Geranylgeranyl diphosphate. trans,trans-Farnesyl diphosphate + Isopentenyl diphosphate <=> Diphosphate + Geranylgeranyl diphosphate (R02061, EC 2.5.1.29). Catalysed by geranylgeranyl diphosphate synthase, type II: ispA.

Further reactions
3-Oxo-OPC8-CoA <=> OPC6-CoA. OPC6-CoA + Acetyl-CoA <=> CoA + 3-Oxo-OPC8-CoA (R07891, EC 2.3.1.16). Catalysed by acetyl-CoA acyltransferase: fadI (ASUIS_1054).
3-Oxo-OPC6-CoA <=> OPC4-CoA. OPC4-CoA + Acetyl-CoA <=> CoA + 3-Oxo-OPC6-CoA (R07895, EC 2.3.1.16). Catalysed by acetyl-CoA acyltransferase: fadI.
3-Oxo-OPC4-CoA <=> (+)-7-Isojasmonic acid CoA. (+)-7-Isojasmonic acid CoA + Acetyl-CoA <=> CoA + 3-Oxo-OPC4-CoA (R07899, EC 2.3.1.16). Catalysed by acetyl-CoA acyltransferase: fadI.
Acetyl-CoA <=> Acetoacetyl-CoA. 2 Acetyl-CoA <=> CoA + Acetoacetyl-CoA (R00238, EC 2.3.1.16, 2.3.1.9). Catalysed by acetyl-CoA C-acetyltransferase: fadI.
trans-Anhydromevalonate 5-phosphate <=> Isopentenyl phosphate. trans-Anhydromevalonate 5-phosphate <=> Isopentenyl phosphate + CO2 (R12895, EC 4.1.1.126). Catalysed by flavin prenyltransferase: ubiX (ASUIS_1583).
2-Phosphoglycolate <=> Glycolate. 2-Phosphoglycolate + H2O <=> Glycolate + Orthophosphate (R01334, EC 3.1.3.18). Catalysed by phosphoglycolate phosphatase: ASUIS_0183, ASUIS_1445, gph (ASUIS_2573).
Glycolate + Oxygen <=> Glyoxylate + Hydrogen peroxide (R00475, EC 1.1.3.15). Catalysed by glycolate dehydrogenase FAD-linked subunit: ASUIS_2129; glycolate dehydrogenase iron-sulfur subunit: ASUIS_1369.
Hydrogen peroxide <=> Oxygen. 2 Hydrogen peroxide <=> Oxygen + 2 H2O (R00009, EC 1.11.1.6). Catalysed by catalase: katA (ASUIS_1787).
Glyoxylate + L-Glutamate <=> 2-Oxoglutarate + Glycine. Glycine + 2-Oxoglutarate <=> Glyoxylate + L-Glutamate (R00372, EC 2.6.1.-). Catalysed by 2-aminoadipate transaminase: ASUIS_2285.
Glycine <=> L-Serine. 5,10-Methylenetetrahydrofolate + Glycine + H2O <=> Tetrahydrofolate + L-Serine (R00945, EC 2.1.2.1). Catalysed by glycine hydroxymethyltransferase: glyA1 (ASUIS_0751), glyA2 (ASUIS_1016).
Glycine <=> Ammonia. Glycine + Tetrahydrofolate + NAD+ <=> 5,10-Methylenetetrahydrofolate + Ammonia + CO2 + NADH + H+ (R01221, EC 1.4.1.27). Catalysed by dihydrolipoyl dehydrogenase: lpdA (ASUIS_1610).
Demethylmenaquinol <=> Menaquinol. Demethylmenaquinol + S-Adenosyl-L-methionine <=> Menaquinol + S-Adenosyl-L-homocysteine (R09736, EC 2.1.1.163). Catalysed by demethylmenaquinone methyltransferase / 2-methoxy-6-polyprenyl-1,4-benzoquinol methylase: ubiE (ASUIS_0542).
4-Hydroxybenzoate + all-trans-Polyprenyl diphosphate <=> 4-Hydroxy-3-polyprenylbenzoate. all-trans-Polyprenyl diphosphate + 4-Hydroxybenzoate <=> 4-Hydroxy-3-polyprenylbenzoate + Diphosphate (R05000, EC 2.5.1.39). Catalysed by 4-hydroxybenzoate polyprenyltransferase: ubiA (ASUIS_0126).
4-Hydroxy-3-polyprenylbenzoate <=> 2-Polyprenylphenol. 2-Polyprenylphenol + CO2 <=> 4-Hydroxy-3-polyprenylbenzoate (R04985, EC 4.1.1.98). Catalysed by 4-hydroxy-3-polyprenylbenzoate decarboxylase: menA (ASUIS_0405); flavin prenyltransferase: ubiX.
2-Methoxy-6-all-trans-polyprenyl-1,4-benzoquinol <=> 5-Methoxy-2-methyl-3-(all-trans-polyprenyl)benzene-1,4-diol. S-Adenosyl-L-methionine + 2-Methoxy-6-all-trans-polyprenyl-1,4-benzoquinol <=> S-Adenosyl-L-homocysteine + 5-Methoxy-2-methyl-3-(all-trans-polyprenyl)benzene-1,4-diol (R09737, EC 2.1.1.201). Catalysed by demethylmenaquinone methyltransferase / 2-methoxy-6-polyprenyl-1,4-benzoquinol methylase: ubiE.
3,4-Dihydroxy-L-phenylalanine <=> 4,5-seco-Dopa. 3,4-Dihydroxy-L-phenylalanine + Oxygen <=> 4,5-seco-Dopa (R08836, EC 1.13.11.-). Catalysed by 4,5-DOPA dioxygenase extradiol: ASUIS_0138.
D-Mannose 6-phosphate <=> D-Mannose 1-phosphate (R01818, EC 5.4.2.8). Catalysed by phosphomannomutase / phosphoglucomutase: ASUIS_2025.
Uroporphyrinogen III <=> Precorrin 2. 2 S-Adenosyl-L-methionine + Uroporphyrinogen III <=> 2 S-Adenosyl-L-homocysteine + Precorrin 2 (R03194, EC 2.1.1.107). Catalysed by uroporphyrin-III C-methyltransferase: cysG1 (ASUIS_0438), cysG2 (ASUIS_1921).
Anthraniloyl-CoA <=> 2-Methylquinolin-4-ol. Anthraniloyl-CoA + 2 Malonyl-CoA <=> 2-Methylquinolin-4-ol + 3 CO2 + 3 CoA (R12049, EC 2.3.1.-). Catalysed by acyl carrier protein: acpP1 (ASUIS_2310), ASUIS_2458.
Indoleglycerol phosphate <=> Indole. Indoleglycerol phosphate <=> Indole + D-Glyceraldehyde 3-phosphate (R02340, EC 4.2.1.20). Catalysed by tryptophan synthase alpha chain: trpA; tryptophan synthase beta chain: trpB1, trpB2.
L-Methionine <=> S-Adenosyl-L-methionine. Orthophosphate + Diphosphate + S-Adenosyl-L-methionine <=> ATP + L-Methionine + H2O (R00177, EC 2.5.1.6). Catalysed by S-adenosylmethionine synthetase: metK (ASUIS_0567).
Chorismate <=> Prephenate (R01715, EC 5.4.99.5). Catalysed by chorismate mutase / prephenate dehydratase: pheA (ASUIS_2376).
Prephenate <=> Phenylpyruvate. Prephenate <=> Phenylpyruvate + H2O + CO2 (R01373, EC 4.2.1.51). Catalysed by chorismate mutase / prephenate dehydratase: pheA.
Phenylpyruvate <=> L-Phenylalanine. L-Phenylalanine + 2-Oxoglutarate <=> Phenylpyruvate + L-Glutamate (R00694, EC 2.6.1.1, 2.6.1.9). Catalysed by aspartate aminotransferase: aspB (ASUIS_1661); histidinol-phosphate aminotransferase: ASUIS_1920, hisC.
L-Arogenate <=> L-Phenylalanine. L-Arogenate <=> L-Phenylalanine + H2O + CO2 (R00691, EC 4.2.1.51). Catalysed by chorismate mutase / prephenate dehydratase: pheA.
